AGORA2 Helicobacter pylori CCHI 33: Glycolysis/gluconeogenesis
Organism: Helicobacter pylori CCHI 33
20 reactions and 19 genes.
Reactions are grouped by the subsystem they have in other AGORA2 strains.

1. alcohol dehydrogenase (ethanol) (ALCD2x), EC 1.1.1.1, 1.1.1.71
   Ethanol + NAD+ <-> Acetaldehyde + H+ + NADH  (cytoplasm)
   Genes: A608_RS10085 or A608_RS05150 or A608_RS10085 or A608_RS05150

2. Enolase (ENO), EC 4.2.1.11
   D-Glycerate 2-phosphate <-> H2O + Phosphoenolpyruvate  (cytoplasm)
   Genes: 1200325.3.247_3.peg

3. Fructose-Bisphosphate Aldolase (FBA), EC 4.1.2.13
   D-Fructose 1,6-bisphosphate <-> Dihydroxyacetone phosphate + Glyceraldehyde 3-phosphate  (cytoplasm)
   Genes: 1200325.3.267_5.peg

4. Triose-Phosphate Isomerase (TPI), EC 5.3.1.1
   Dihydroxyacetone phosphate <-> Glyceraldehyde 3-phosphate  (cytoplasm)
   Genes: 1200325.3.285_45.peg

5. Glyceraldehyde-3-Phosphate Dehydrogenase (GAPD), EC 1.2.1.12, 1.2.1.59
   Glyceraldehyde 3-phosphate + NAD+ + phosphate <-> 3-Phospho-D-glyceroyl phosphate + H+ + NADH  (cytoplasm)
   Genes: 1200325.3.1117_11.peg or 1200325.3.1649_11.peg

6. Diphosphoglyceromutase (DPGM), EC 5.4.2.4
   3-Phospho-D-glyceroyl phosphate <-> 2,3-bisphosphonato-D-glycerate(5-) + H+  (cytoplasm)
   Genes: A608_RS09080

7. Phosphoglycerate Kinase (PGK), EC 2.7.2.3
   3-Phospho-D-glycerate + ATP <-> 3-Phospho-D-glyceroyl phosphate + ADP  (cytoplasm)
   Genes: 1200325.3.1650_30.peg

8. Fructose-Bisphosphatase (FBP), EC 3.1.3.11
   D-Fructose 1,6-bisphosphate + H2O -> D-Fructose 6-phosphate + phosphate  (cytoplasm)
   Genes: 1200325.3.1623_8.peg

9. beta-D-Glucose 6-phosphate ketol-isomerase (G6PI3), EC 5.3.1.9
   beta-D-glucose 6-phosphate <-> D-Fructose 6-phosphate  (cytoplasm)
   Genes: A608_RS08520 or WP_001921050.1

10. Glucose-6-Phosphate Isomerase (PGI), EC 5.3.1.9
   D-Glucose 6-phosphate <-> D-Fructose 6-phosphate  (cytoplasm)
   Genes: 1200325.3.1287_27.peg

11. Hexokinase (D-Glucose:ATP) (HEX1), EC 2.7.1.1, 2.7.1.2
   ATP + D-glucose -> ADP + D-Glucose 6-phosphate + H+  (cytoplasm)
   Genes: WP_001920769.1 or A608_RS05155

12. alpha-D-Glucose 6-phosphate ketol-isomerase (G6PI), EC 5.3.1.9
   D-Glucose 6-phosphate <-> beta-D-glucose 6-phosphate  (cytoplasm)
   Genes: WP_001921050.1 or A608_RS08520

13. Phosphoglucomutase (PGMT), EC 5.4.2.2, 5.4.2.5, 5.4.2.8
   D-Glucose 1-phosphate <-> D-Glucose 6-phosphate  (cytoplasm)
   Genes: A608_RS09080

14. ATPD-glucose 6-phosphotransferase (HEXb), EC 2.7.1.1
   ATP + beta D-glucose -> ADP + beta-D-glucose 6-phosphate + H+  (cytoplasm)
   Genes: A608_RS05155 or WP_001920769.1

15. Phosphofructokinase (PFK_2), EC 2.7.1.11
   ATP + D-Tagatose 6-phosphate -> ADP + H+ + D-Tagatose 1,6-biphosphate  (cytoplasm)
   Genes: WP_001921192.1

16. Phosphoglycerate Mutase (PGM), EC 5.4.2.1, 5.4.2.11, 5.4.2.12
   D-Glycerate 2-phosphate <-> 3-Phospho-D-glycerate  (cytoplasm)
   Genes: 1200325.3.1178_34.peg

17. phosphoenolpyruvate synthase (PPS), EC 2.7.9.2
   ATP + H2O + Pyruvate -> AMP + 2 H+ + Phosphoenolpyruvate + phosphate  (cytoplasm)
   Genes: A608_RS03375 or WP_001920478.1

18. pyruvate dehydrogenase (lipoamide) (PDHa), EC 1.2.4.1
   H+ + lipoamide + Pyruvate -> S-Acetyldihydrolipoamide + CO2  (cytoplasm)

19. pyruvate dehydrogenase (dihydrolipoamide) reversible (PDHbr), EC 2.3.1.12
   S-Acetyldihydrolipoamide + CoA <-> Acetyl-CoA + dihydrolipoamide  (cytoplasm)

20. pyruvate dehydrogenase (dihydrolipoamide dehydrogenase) (PDHc), EC 1.8.1.4
   dihydrolipoamide + NAD+ -> H+ + lipoamide + NADH  (cytoplasm)

Genes: A608_RS10085, A608_RS05150, A608_RS09080, 1200325.3.247_3.peg, 1200325.3.267_5.peg, 1200325.3.1623_8.peg, WP_001921050.1, A608_RS08520, 1200325.3.1117_11.peg, 1200325.3.1649_11.peg, WP_001920769.1, A608_RS05155, WP_001921192.1, 1200325.3.1287_27.peg, 1200325.3.1650_30.peg, 1200325.3.1178_34.peg, A608_RS03375, WP_001920478.1, 1200325.3.285_45.peg